EMBL GEMs Pirellula staleyi DSM 6068: Valine, leucine, and isoleucine metabolism
Organism: Pirellula staleyi DSM 6068
15 reactions and 11 genes.
The model file names no subsystems; reactions are grouped by the subsystem or pathway that their identifiers have in BiGG, VMH, KEGG or MetaCyc, so a group may be only a fragment of its pathway.

1. Acetolactate synthase (ACLS), EC 2.2.1.6
   H+ + 2 Pyruvate -> (S)-2-Acetolactate + CO2  (cytosol)
   Genes: WP_012909529.1

2. Ketol-acid reductoisomerase (2,3-dihydroxy-3-methylbutanoate) (KARA1), EC 1.1.1.86
   (R)-2,3-Dihydroxy-3-methylbutanoate + Nicotinamide adenine dinucleotide phosphate <-> (S)-2-Acetolactate + H+ + Nicotinamide adenine dinucleotide phosphate - reduced  (cytosol)
   Genes: WP_012913590.1

3. Dihydroxy-acid dehydratase (2,3-dihydroxy-3-methylbutanoate) (DHAD1), EC 4.2.1.9
   (R)-2,3-Dihydroxy-3-methylbutanoate -> 3-Methyl-2-oxobutanoate + H2O  (cytosol)
   Genes: WP_012911424.1

4. 2-isopropylmalate synthase (IPPS), EC 2.3.3.13
   3-Methyl-2-oxobutanoate + Acetyl-CoA + H2O -> 3-Carboxy-3-hydroxy-4-methylpentanoate + Coenzyme A + H+  (cytosol)
   Genes: WP_012912181.1 or WP_012913281.1

5. 2-isopropylmalate hydratase (IPPMIb), EC 4.2.1.33
   2-Isopropylmaleate + H2O <-> 3-Carboxy-3-hydroxy-4-methylpentanoate  (cytosol)
   Genes: WP_012912859.1 or (WP_012912858.1 and WP_012912859.1)

6. Valine transaminase (VALTA), EC 2.6.1.6
   2-Oxoglutarate + L-Valine <-> 3-Methyl-2-oxobutanoate + L-Glutamate  (cytosol)
   Genes: WP_012909594.1

7. Isoleucine transaminase (ILETA), EC 2.6.1.42
   2-Oxoglutarate + L-Isoleucine <-> (S)-3-Methyl-2-oxopentanoate + L-Glutamate  (cytosol)
   Genes: WP_012909594.1

8. Leucine transaminase (LEUTA), EC 2.6.1.67
   2-Oxoglutarate + L-Leucine <-> 4-Methyl-2-oxopentanoate + L-Glutamate  (cytosol)
   Genes: WP_012909594.1

9. 3-isopropylmalate dehydrogenase (IPMD), EC 1.1.1.85
   3-Carboxy-2-hydroxy-4-methylpentanoate + Nicotinamide adenine dinucleotide -> 3-Carboxy-4-methyl-2-oxopentanoate + H+ + Nicotinamide adenine dinucleotide - reduced  (cytosol)
   Genes: WP_012911266.1

10. 2-Oxo-4-methyl-3-carboxypentanoate decarboxylation (OMCDC), EC 1.1.1.85
   3-Carboxy-4-methyl-2-oxopentanoate + H+ -> 4-Methyl-2-oxopentanoate + CO2  (cytosol)
   Genes: none (spontaneous)

11. 3-isopropylmalate dehydratase (IPPMIa), EC 4.2.1.33
   3-Carboxy-2-hydroxy-4-methylpentanoate <-> 2-Isopropylmaleate + H2O  (cytosol)
   Genes: WP_012912859.1 or (WP_012912858.1 and WP_012912859.1)

12. L-threonine deaminase (THRD_L), EC 4.3.1.19
   L-Threonine -> 2-Oxobutanoate + Ammonium  (cytosol)
   Genes: WP_012911961.1

13. 2-aceto-2-hydroxybutanoate synthase (ACHBS), EC 2.2.1.6
   2-Oxobutanoate + H+ + Pyruvate -> (S)-2-Aceto-2-hydroxybutanoate + CO2  (cytosol)
   Genes: WP_012909529.1 and WP_012913589.1

14. Ketol-acid reductoisomerase (2-Acetolactate) (KARA2), EC 1.1.1.86
   (S)-2-Aceto-2-hydroxybutanoate + H+ + Nicotinamide adenine dinucleotide phosphate - reduced <-> (R)-2,3-Dihydroxy-3-methylpentanoate + Nicotinamide adenine dinucleotide phosphate  (cytosol)
   Genes: WP_012913590.1

15. Dihydroxy-acid dehydratase (2,3-dihydroxy-3-methylpentanoate) (DHAD2), EC 4.2.1.9
   (R)-2,3-Dihydroxy-3-methylpentanoate -> (S)-3-Methyl-2-oxopentanoate + H2O  (cytosol)
   Genes: WP_012911424.1